546269.21 (emmamglass/ProbioticsAndWomensHealth): genome-scale metabolic model of Filifactor alocis ATCC 35896
File 546269.21.sbml in the GitHub repository emmamglass/ProbioticsAndWomensHealth.

The model has 801 reactions, 854 metabolites and 471 genes. Metabolites by compartment: cytosol 804, extracellular 50.
The model file names no subsystems; reactions are grouped by the subsystem or pathway that their identifiers have in BiGG, VMH, KEGG or MetaCyc, so a group may be only a fragment of its pathway.

Subsystems (reactions, genes):
- Reactions with no subsystem: 86, 71
- Purine metabolism: 64, 66
- Pyrimidine metabolism: 63, 40
- Exchange and demand reactions: 51, 0
- Transport: 43, 0
- Fatty acid biosynthesis: 34, 12
- Arginine and proline metabolism: 25, 25
- Cysteine and methionine metabolism: 19, 25
- Glycine, serine and threonine metabolism: 18, 20
- Nicotinate and nicotinamide metabolism: 18, 19
- Porphyrin and chlorophyll metabolism: 17, 20
- Glycolysis / Gluconeogenesis: 17, 18
- Alanine, aspartate and glutamate metabolism: 15, 20
- One carbon pool by folate: 14, 11
- Terpenoid backbone biosynthesis: 13, 12
- Ubiquinone and other terpenoid-quinone biosynthesis: 13, 8
- Pentose phosphate pathway: 10, 10
- Pantothenate and CoA biosynthesis: 10, 7
- Tryptophan metabolism: 10, 5
- Amino sugar and nucleotide sugar metabolism: 9, 7
- Glycerophospholipid metabolism: 8, 10
- Riboflavin metabolism: 8, 7
- Phenylalanine, tyrosine and tryptophan biosynthesis: 8, 8
- Drug metabolism - other enzymes: 8, 10
- Phenylalanine metabolism: 8, 12
- Peptidoglycan biosynthesis: 8, 7
- Lysine biosynthesis: 7, 8
- Folate biosynthesis: 6, 4
- Glycerolipid metabolism: 6, 5
- Chloroalkane and chloroalkene degradation: 6, 4
- Chlorocyclohexane and chlorobenzene degradation: 6, 2
- Starch and sucrose metabolism: 6, 2
- Vitamin B6 metabolism: 6, 3
- Fatty Acid Degradation: 5, 6
- Histidine metabolism: 5, 5
- Valine, leucine and isoleucine degradation: 5, 2
- Butanoate metabolism: 5, 5
- Methane metabolism: 5, 4
- Selenocompound metabolism: 5, 13
- Biotin metabolism: 4, 4
- D-Glutamine and D-glutamate metabolism: 4, 5
- Thiamine metabolism: 4, 4
- Pyruvate metabolism: 4, 9
- Fructose and mannose metabolism: 4, 4
- Nitrogen metabolism: 4, 8
- Propanoate metabolism: 4, 6
- Glyoxylate and dicarboxylate metabolism: 4, 6
- Benzoate degradation: 4, 3
- Galactose metabolism: 4, 1
- Lipopolysaccharide biosynthesis: 4, 3
- Valine, leucine and isoleucine biosynthesis: 3, 1
- Glutathione metabolism: 3, 5
- D-Arginine and D-ornithine metabolism: 3, 2
- Sulfur metabolism: 3, 3
- Cyanoamino acid metabolism: 3, 1
- Aminobenzoate degradation: 2, 3
- beta-Alanine metabolism: 2, 2
- Streptomycin biosynthesis: 2, 2
- Citrate cycle (TCA cycle): 2, 3
- Aminoacyl-tRNA biosynthesis: 2, 3
- D-Alanine metabolism: 2, 5
- Taurine and hypotaurine metabolism: 2, 3
- Carbon fixation in photosynthetic organisms: 2, 3
- Styrene degradation: 2, 3
- Phenylpropanoid biosynthesis: 2, 2
- Lysine degradation: 2, 1
- Butirosin and neomycin biosynthesis: 2, 1
- Arachidonic acid metabolism: 2, 1
- pyoverdine I biosynthesis: 2, 0
- fatty acid beta-oxidation II (peroxisome): 1, 3
- Pentose and glucuronate interconversions: 1, 1
- Limonene and pinene degradation: 1, 1
- Ascorbate and aldarate metabolism: 1, 1
- Carbon fixation pathways in prokaryotes: 1, 2
- Biosynthesis of unsaturated fatty acids: 1, 3
- superpathway of seleno-compound metabolism: 1, 1
- Fatty acid elongation: 1, 1
- Biosynthesis of ansamycins: 1, 2
- pyruvate fermentation to acetate and lactate I: 1, 1
- superpathway of cytosolic glycolysis (plants), pyruvate dehydrogenase and TCA cycle: 1, 1
- molybdenum cofactor biosynthesis: 1, 2
- citrate lyase activation: 1, 1
- enterobacterial common antigen biosynthesis: 1, 1
- S-methyl-5'-thioadenosine degradation III: 1, 1
- acetyl-CoA fermentation to butanoate II: 1, 1
- ribose phosphorylation: 1, 1
- Sphingolipid metabolism: 1, 1
- Steroid hormone biosynthesis: 1, 1
- L-lysine biosynthesis I: 1, 0
- Tyrosine metabolism: 1, 0
- mevalonate pathway II (archaea): 1, 0
- 4-aminophenol degradation: 1, 0
- L-proline biosynthesis II (from arginine): 1, 0
- Bisphenol degradation: 1, 0
- 9-decynoate biosynthesis: 1, 0
- nitrogen fixation II (flavodoxin): 1, 0
- nitrate reduction II (assimilatory): 1, 0
- indole-3-acetate degradation: 1, 0
- toluene degradation IV (aerobic) (via catechol): 1, 0
- iron reduction and absorption: 1, 0
- poly(ribitol phosphate) wall teichoic acid biosynthesis I (B. subtilis): 1, 0
- rubber biosynthesis: 1, 0
- 2-amino-3-carboxymuconate semialdehyde degradation to glutaryl-CoA: 1, 0
- nitrate reduction I (denitrification): 1, 0
- Monoterpenoid biosynthesis: 1, 0
- nitrate reduction V (assimilatory): 1, 0
- nitrite-dependent anaerobic methane oxidation: 1, 0
- L-lysine degradation IX: 1, 0
- Synthesis and degradation of ketone bodies: 1, 0
- orthanilate degradation: 1, 0
- superpathway of phospholipid biosynthesis I (bacteria): 1, 0
- L-lysine degradation XI (mammalian): 1, 0
- cellulose degradation I (cellulosome): 1, 0

Biomass reaction Biomass Reaction: 0.4 Protein biosynthesis + 0.15 RNA transcription + 0.05 DNA replication + 0.05 Lipid + 0.2 Cell Wall polymer + 0.2 Cofactor Pool + 20 H2O + 20 ATP => Biomass + 20 ADP + 20 Phosphate